AGORA 1.03 Bacteroides thetaiotaomicron VPI-5482: genome-scale metabolic model of Bacteroides thetaiotaomicron VPI-5482
AGORA reconstructs the metabolism of human gut microbes semi-automatically (Magnusdottir et al. 2017, PMID 27893703).

The model has 1393 reactions, 1160 metabolites and 842 genes. Metabolites by compartment: cytosol 956, extracellular space 204.

Subsystems (reactions, genes):
- Exchange/demand reaction: 221, 98
- Transport, extracellular: 130, 62
- Fatty acid synthesis: 117, 14
- Glycerophospholipid metabolism: 110, 22
- Nucleotide interconversion: 64, 30
- Cell wall biosynthesis: 40, 26
- Valine, leucine, and isoleucine metabolism: 30, 15
- Folate metabolism: 30, 25
- Lipopolysaccharide biosynthesis: 30, 12
- Arginine and proline metabolism: 26, 22
- Glycolysis/gluconeogenesis: 26, 35
- Plant polysaccharide degradation: 26, 9
- Starch and sucrose metabolism: 22, 26
- Glycine, serine, alanine, and threonine metabolism: 20, 23
- Ubiquinone and other terpenoid-quinone biosynthesis: 19, 9
- Pentose phosphate pathway: 19, 24
- Peptide metabolism: 18, 4
- Biotin metabolism: 17, 13
- Aminosugar metabolism: 17, 38
- Citric acid cycle: 17, 19
- Heparan sulfate degradation: 16, 0
- NAD metabolism: 16, 13
- Histidine metabolism: 16, 13
- Pyrimidine synthesis: 15, 19
- Terpenoid backbone biosynthesis: 15, 12
- O-Glycan degradation: 15, 0
- Pentose and glucuronate interconversions: 14, 20
- Methionine and cysteine metabolism: 14, 16
- Vitamin B6 metabolism: 13, 10
- Pyruvate metabolism: 13, 19
- Vitamin B2 metabolism: 13, 14
- Phenylalanine metabolism: 13, 10
- Fructose and mannose metabolism: 13, 16
- Vitamin B12 metabolism: 12, 1
- Purine synthesis: 12, 13
- Reactions with no subsystem: 12, 24
- CoA synthesis: 10, 8
- Alanine and aspartate metabolism: 10, 21
- Tryptophan metabolism: 10, 11
- Glutamate metabolism: 10, 12
- Purine catabolism: 9, 9
- Chondroitin sulfate degradation: 9, 0
- Pyrimidine catabolism: 9, 7
- Lysine metabolism: 7, 7
- Urea cycle: 7, 4
- Thiamine metabolism: 7, 10
- Tyrosine metabolism: 7, 3
- Propanoate metabolism: 6, 11
- Galactose metabolism: 6, 37
- Glyoxylate and dicarboxylate metabolism: 6, 3
- Heme synthesis: 5, 0
- Inositol phosphate metabolism: 5, 7
- Nucleotide salvage pathway: 4, 3
- Sulfur metabolism: 4, 3
- Cholesterol metabolism: 4, 3
- Unassigned: 4, 8
- Bile acid metabolism: 3, 1
- Fatty acid oxidation: 3, 6
- Butanoate metabolism: 3, 5
- Hyaluronan metabolism: 3, 0
- ROS detoxification: 3, 9
- Aminobenzoate degradation: 2, 4
- Miscellaneous: 2, 1
- Nucleotide sugar metabolism: 2, 7
- Others: 2, 2
- Phosphonate and phosphinate metabolism: 1, 1
- Methane metabolism: 1, 0
- Glutathione metabolism: 1, 4
- beta-Alanine metabolism: 1, 1
- Benzoate degradation: 1, 2
- tRNA Charging: 1, 1
- Tetrahydrobiopterin metabolism: 1, 1
- Squalene and cholesterol synthesis: 1, 2
- Nitrogen metabolism: 1, 4
- Lipoate metabolism: 1, 1

Biomass reaction biomass345: 0.0030965 10-Formyltetrahydrofolate + 0.0030965 2-Demethylmenaquinone 8 + 0.0030965 5-Methyltetrahydrofolate + 0.0030965 acyl carrier protein + 0.025011 Peptidoglycan polymer (n subunits) + 0.0030965 Adenosylcobalamin + 0.42793 L-alanine + 0.0030965 S-Adenosyl-L-methionine + 0.2467 L-argininium(1+) + 0.20083 L-asparagine + 0.20083 L-aspartate(1-) + 40.1102 ATP + 0.0030965 calcium(2+) + 0.0030965 Chloride + 0.010648 cardiolipin (tetraoctadecanoyl, n-C18:0) + 0.010648 cardiolipin (14-methyl-hexadecanoyl, anteiso-C17) + 0.010648 cardiolipin (15-methyl-hexadecanoyl, iso-C17) + 0.0030965 Coenzyme A + 0.0030965 Co2+ + 0.025011 core oligosaccharide lipid A + 0.084104 CTP + 0.0030965 Cu2+ + 0.076146 L-cysteine + 0.016021 dATP + 0.016021 dCTP + 0.016021 dGTP + DNA replication + 0.016021 dTTP + 0.0030965 Flavin adenine dinucleotide oxidized + 0.0030965 Fe2+ + 0.0030965 Fe3+ + 0.21909 L-glutamine + 0.21909 L-glutamate(1-) + 0.50987 Glycine + 0.0030965 Reduced glutathione + 0.13541 GTP + 35.5403 Water + 0.079264 L-histidine + 0.2418 L-isoleucine + 0.0030965 potassium + 0.37539 L-leucine + 0.28544 L-lysinium(1+) + 0.1278 L-methionine + 0.0030965 magnesium + 0.0030965 Mn2+ + 0.0030965 Menaquinone 8 + 0.0030965 Nicotinamide adenine dinucleotide + 0.0030965 Nicotinamide adenine dinucleotide phosphate + 0.010648 phosphatidylethanolamine (dioctadecanoyl, n-C18:0) + 0.010648 Phosphatidylethanolamine (14-methyl-hexadecanoyl, anteiso-C17) + 0.010648 Phosphatidylethanolamine (15-methyl-hexadecanoyl, iso-C17) + 0.010648 Phosphatidylglycerol (dioctadecanoyl, n-C18:0) + 0.010648 Phosphatidylglycerol (14-methyl-hexadecanoyl, anteiso-C17) + 0.010648 Phosphatidylglycerol (15-methyl-hexadecanoyl, iso-C17) + 0.15452 L-phenylalanine + 0.0030965 Protoheme + 0.18435 L-proline + Protein biosynthesis + 0.0030965 Putrescine + 0.0030965 Pyridoxal 5-phosphate + 0.0030965 Ubiquinone-8 + 0.0030965 Riboflavin + RNA transcription + 0.17946 L-serine + 0.0030965 Siroheme + 0.0030965 sulfate + 0.0030965 Spermidine + 0.0030965 5,6,7,8-Tetrahydrofolate + 0.0030965 Thiamine diphosphate + 0.21107 L-threonine + 0.047202 L-tryptophan + 0.12068 L-tyrosine + 0.025011 Undecaprenyl diphosphate + 0.090832 UTP + 0.35223 L-valine + 0.0030965 Zinc => 0.025011 Peptidoglycan polymer (n-1 subunits) + 40 ADP + 0.0030965 apoprotein + Produced biomass + 0.0030965 Cobinamide + 0.0030965 5,6-Dimethylbenzimidazole + 40 proton + 39.9969 hydrogenphosphate + 0.4846 Diphosphate